Path2Models BMID000000140382: Glucosinolate biosynthesis
Organism: Leptospira biflexa serovar Patoc (strain Patoc 1 / ATCC 23582 / Paris)
3 reactions and 2 genes.
The model assigns no subsystems; reactions are grouped by the KEGG pathway of their KEGG reaction, so a group may be only a fragment of its pathway. Arrows are two-way because the pipeline did not curate directions.

reaction | equation | compartment | EC | gene rule | PMID
L-Valine:2-oxoglutarate aminotransferase | 3-methyl-2-oxobutanoate + L-glutamate <-> L-valine zwitterion + 2-oxoglutarate | intracellular | 2.6.1.42, 2.6.1.6 | LEPBI_I3478 or LEPBI_I0695 | -
L-Isoleucine:2-oxoglutarate aminotransferase | 2-oxoglutarate + L-isoleucine zwitterion <-> (S)-3-methyl-2-oxovalerate + L-glutamate | intracellular | 2.6.1.42, 2.6.1.67 | LEPBI_I3478 | -
L-Leucine:2-oxoglutarate aminotransferase | 4-methyl-2-oxopentanoate + L-glutamate <-> L-leucine zwitterion + 2-oxoglutarate | intracellular | 2.6.1.42, 2.6.1.6, 2.6.1.67 | LEPBI_I3478 | -